One subsystem of Path2Models BMID000000141958, a genome-scale metabolic model of Lacinutrix sp. (strain 5H-3-7-4): 20 reactions and 38 genes.
The model assigns no subsystems; reactions are grouped by the KEGG pathway of their KEGG reaction, so a group may be only a fragment of its pathway. Arrows are two-way because the pipeline did not curate directions.

- H2O + cis-aconitate(3-) <=> isocitrate(3-) in the intracellular. isocitrate hydro-lyase (cis-aconitate-forming) (EC 4.2.1.3), encoded by Lacal_0063 or Lacal_0064.
- isocitrate(3-) <=> succinate(2-) + glyoxylate in the intracellular. isocitrate glyoxylate-lyase (succinate-forming) (EC 4.1.3.1), encoded by Lacal_0195.
- H2O + acetyl-CoA(4-) + glyoxylate <=> H(+) + CoA + (S)-malate in the intracellular. acetyl-CoA:glyoxylate C-acetyltransferase (thioester-hydrolysing, carboxymethyl-forming) (EC 2.3.3.9, 4.1.3.2), encoded by Lacal_0194 or MetaCyc_GHSZ_201_MONOMER.
- H(+) + NADH(2-) + oxaloacetate <=> NAD(+) + (S)-malate in the intracellular. (S)-malate:NAD+ oxidoreductase (EC 1.1.1.299, 1.1.1.37, 1.1.1.38), encoded by Lacal_0359 or MetaCyc_GHSZ_368_MONOMER.
- glycine + (6S)-5,6,7,8-tetrahydrofolate + NAD(+) <=> NADH(2-) + CO(2) + NH4(+) + (6R)-5,10-methylenetetrahydrofolate in the intracellular. glycine synthase (EC 1.4.4.2, 1.8.1.4, 2.1.2.10), encoded by Lacal_1378 or Lacal_2383 or MetaCyc_GHSZ_2271_MONOMER.
- (6R)-5,10-methylenetetrahydrofolate + H2O + glycine <=> L-serine + (6S)-5,6,7,8-tetrahydrofolate in the intracellular. 5,10-Methylenetetrahydrofolate:glycine hydroxymethyltransferase (EC 2.1.2.1), encoded by Lacal_2930 or Lacal_2383 or MetaCyc_GHSZ_2976_MONOMER.
- L-serine + glyoxylate <=> glycine + 3-hydroxypyruvate in the intracellular. L-Serine:glyoxylate aminotransferase (EC 2.6.1.45), encoded by Lacal_2930.
- H2O + 10-formyltetrahydrofolate(2-) <=> H(+) + formate + (6S)-5,6,7,8-tetrahydrofolate in the intracellular. 10-Formyltetrahydrofolate amidohydrolase (EC 3.5.1.10), encoded by Lacal_0277 or MetaCyc_GHSZ_284_MONOMER.
- H(+) + L-glutamine zwitterion + ADP + phosphate <=> NH4(+) + ATP + L-glutamate in the intracellular. L-Glutamate:ammonia ligase (ADP-forming) (EC 6.3.1.2), encoded by Lacal_0293 or Lacal_0294 or Lacal_2382 or MetaCyc_GHSZ_300_MONOMER or MetaCyc_GHSZ_301_MONOMER.
- 2 H(+) + 2 reduced ferredoxin + 2-oxoglutarate + L-glutamine zwitterion <=> 2 oxidized ferredoxin + 2 L-glutamate in the intracellular. L-glutamate:ferredoxin oxidoreductase (transaminating) (EC 1.4.7.1), encoded by Lacal_0603 or MetaCyc_GHSZ_616_MONOMER.
- pyruvate + glyoxylate <=> 4-hydroxy-2-oxoglutarate(2-) in the intracellular. 4-hydroxy-2-oxoglutarate glyoxylate-lyase (pyruvate-forming) (EC 4.1.1.3, 4.1.2.14, 4.1.3.16), encoded by Lacal_1758.
- H2O + cis-aconitate(3-) <=> citrate in the intracellular. citrate hydro-lyase (cis-aconitate-forming) (EC 4.2.1.3, 4.2.1.4), encoded by Lacal_0063 or Lacal_0064 or MetaCyc_GHSZ_70_MONOMER or MetaCyc_GHSZ_71_MONOMER.
- H2O + acetyl-CoA(4-) + oxaloacetate <=> H(+) + CoA + citrate in the intracellular. acetyl-CoA:oxaloacetate C-acetyltransferase (thioester-hydrolysing) (EC 2.3.3.1, 2.3.3.3, 4.1.3.7), encoded by Lacal_0381 or MetaCyc_GHSZ_390_MONOMER.
- CoA + acetoacetyl-CoA(4-) <=> 2 acetyl-CoA(4-) in the intracellular. Acetyl-CoA:acetyl-CoA C-acetyltransferase (EC 2.3.1.16, 2.3.1.9), encoded by Lacal_2604.
- H(+) + 3-phospho-D-glycerate + ADP <=> D-glycerate + ATP in the intracellular. ATP:(R)-glycerate 3-phosphotransferase (EC 2.7.1.31), encoded by Lacal_1581 or MetaCyc_GHSZ_1604_MONOMER.
- succinyl-CoA(5-) <=> (R)-methylmalonyl-CoA(5-) in the intracellular. (R)-Methylmalonyl-CoA CoA-carbonylmutase (EC 5.4.99.2), encoded by Lacal_0276 or Lacal_1884 or Lacal_1886.
- (R)-methylmalonyl-CoA(5-) <=> (S)-methylmalonyl-CoA(5-) in the intracellular. Methylmalonyl-CoA epimerase (EC 5.1.99.1), encoded by Lacal_0970.
- H2O + crotonoyl-CoA(4-) <=> (R)-3-hydroxybutanoyl-CoA(4-) in the intracellular. (3R)-3-Hydroxybutanoyl-CoA hydro-lyase (EC 1.1.1.36, 4.2.1.55), encoded by Lacal_1125 or MetaCyc_GHSZ_1142_MONOMER.
- 2 H2O + dioxygen <=> 2 hydrogen peroxide in the intracellular. hydrogen-peroxide:hydrogen-peroxide oxidoreductase (EC 1.11.1.21, 1.11.1.6), encoded by Lacal_2494 or MetaCyc_GHSZ_2245_MONOMER or MetaCyc_GHSZ_2535_MONOMER.
- (2S)-ethylmalonyl-CoA <=> (S)-ethylmalonyl-CoA in the intracellular. (2S)-ethylmalonyl-CoA epimerase (EC 5.1.99.1), encoded by Lacal_0970.

Genes: Lacal_0063, Lacal_0064, MetaCyc_GHSZ_70_MONOMER, MetaCyc_GHSZ_71_MONOMER, Lacal_0381, MetaCyc_GHSZ_390_MONOMER, Lacal_0359, MetaCyc_GHSZ_368_MONOMER, Lacal_2604, Lacal_0293, Lacal_0294, Lacal_2382, MetaCyc_GHSZ_300_MONOMER, MetaCyc_GHSZ_301_MONOMER, Lacal_1581, MetaCyc_GHSZ_1604_MONOMER, Lacal_2930, Lacal_2383, MetaCyc_GHSZ_2976_MONOMER, Lacal_0276, Lacal_1884, Lacal_1886, Lacal_0970, Lacal_0194, MetaCyc_GHSZ_201_MONOMER, Lacal_1758, Lacal_0195, Lacal_0277, MetaCyc_GHSZ_284_MONOMER, Lacal_1125, MetaCyc_GHSZ_1142_MONOMER, Lacal_1378, MetaCyc_GHSZ_2271_MONOMER, Lacal_2494, MetaCyc_GHSZ_2245_MONOMER, MetaCyc_GHSZ_2535_MONOMER, Lacal_0603, MetaCyc_GHSZ_616_MONOMER

Subsystem: Glyoxylate and dicarboxylate metabolism